Cardiolipin Biosynthesis CL(i-13:0/i-21:0/a-17:0/i-13:0) (SMP0060151, PW061099)

Organism: Homo sapiens
Category: Disease

Summary:
Cardiolipin (CL) is an important component of the inner mitochondrial membrane where it constitutes about 20% of the total lipid composition. It is essential for the optimal function of numerous enzymes that are involved in mitochondrial energy metabolism. (Wikipedia) Cardiolipin biosynthesis occurs mainly in the mitochondria, but there also exists an alternative synthesis route for CDP-diacylglycerol that takes place in the endoplasmic reticulum. This second route may supplement this pathway. All membrane-localized enzymes are coloured dark green in the image. First, dihydroxyacetone phosphate (or glycerone phosphate) from glycolysis is used by the cytosolic enzyme glycerol-3-phosphate dehydrogenase [NAD(+)] to synthesize sn-glycerol 3-phosphate. Second, the mitochondrial outer membrane enzyme glycerol-3-phosphate acyltransferase esterifies an acyl-group to the sn-1 position of sn-glycerol 3-phosphate to form 1-acyl-sn-glycerol 3-phosphate (lysophosphatidic acid or LPA). Third, the enzyme 1-acyl-sn-glycerol-3-phosphate acyltransferase converts LPA into phosphatidic acid (PA or 1,2-diacyl-sn-glycerol 3-phosphate) by esterifying an acyl-group to the sn-2 position of the glycerol backbone. PA is then transferred to the inner mitochondrial membrane to continue cardiolipin synthesis. Fourth, magnesium-dependent phosphatidate cytidylyltransferase catalyzes the conversion of PA into CDP-diacylglycerol. Fifth, CDP-diacylglycerol--glycerol-3-phosphate 3-phosphatidyltransferase synthesizes phosphatidylglycerophosphate (PGP). Sixth, phosphatidylglycerophosphatase and protein-tyrosine phosphatase dephosphorylates PGP to form phosphatidylglycerol (PG). Last, cardiolipin synthase catalyzes the synthesis of cardiolipin by transferring a phosphatidyl group from a second CDP-diacylglycerol to PG. It requires a divalent metal cation cofactor. Newly synthesized cardiolipins undergo remodeling, a process carried out by the enzyme tafazzin. A mutated tafazzin gene disrupts this post-synthetic remodeling and causes Barth syndrome (BTHS), an X-linked human disease (PMID: 16973164). BTHS patients seem to lack acyl specificity and consequently, many potential cardiolipin species can exist (PMID: 16226238).

Steps:
1. NADH + Dihydroxyacetone phosphate + Hydrogen Ion => NAD + Glycerol 3-phosphate; enzyme: Glycerol-3-phosphate dehydrogenase [NAD(+)], cytoplasmic (GPD1)
2. Isotridecanoyl-CoA + Glycerol 3-phosphate => Coenzyme A + LPA(i-13:0/0:0); enzyme: Glycerol-3-phosphate acyltransferase 1, mitochondrial (GPAM)
3. LPA(i-13:0/0:0) + Isoheneicosanoyl-CoA => Coenzyme A + PA(i-13:0/i-21:0); enzyme: 1-acyl-sn-glycerol-3-phosphate acyltransferase epsilon (AGPAT5)
4. Cytidine triphosphate + PA(i-13:0/i-21:0) => CDP-DG(i-13:0/i-21:0) + Pyrophosphate; enzyme: Phosphatidate cytidylyltransferase 2 (CDS2); EC 2.7.7.41
5. CDP-DG(i-13:0/i-21:0) + Glycerol 3-phosphate => Cytidine monophosphate + PGP(i-13:0/i-21:0); enzyme: CDP-diacylglycerol--glycerol-3-phosphate 3-phosphatidyltransferase, mitochondrial (PGS1); EC 2.7.8.5
6. PGP(i-13:0/i-21:0) + Water => PG(i-13:0/i-21:0) + Phosphate; enzyme: Phosphatidylglycerophosphatase and protein-tyrosine phosphatase 1 (PTPMT1)
7. PG(i-13:0/i-21:0) + CDP-DG(a-17:0/i-13:0) => Cytidine monophosphate + CL(i-13:0/i-21:0/a-17:0/i-13:0); enzyme: Cardiolipin synthase (CRLS1)

Linked pathways:
Glycolysis via Dihydroxyacetone phosphate

Proteins:
Phosphatidate cytidylyltransferase 2 (CDS2, O95674); Cardiolipin synthase (CRLS1, Q9UJA2); CDP-diacylglycerol--glycerol-3-phosphate 3-phosphatidyltransferase, mitochondrial (PGS1, Q32NB8); Glycerol-3-phosphate acyltransferase 1, mitochondrial (GPAM, Q9HCL2); Glycerol-3-phosphate dehydrogenase [NAD(+)], cytoplasmic (GPD1, P21695); Phosphatidylglycerophosphatase and protein-tyrosine phosphatase 1 (PTPMT1, Q8WUK0); 1-acyl-sn-glycerol-3-phosphate acyltransferase epsilon (AGPAT5, Q9NUQ2)

Metabolites:
CDP-DG(a-17:0/i-13:0); CDP-DG(i-13:0/i-21:0); CL(i-13:0/i-21:0/a-17:0/i-13:0); Coenzyme A; Cytidine monophosphate; Cytidine triphosphate; Dihydroxyacetone phosphate; Glycerol 3-phosphate; Hydrogen Ion; Isoheneicosanoyl-CoA; Isotridecanoyl-CoA; LPA(i-13:0/0:0); NAD; NADH; PA(i-13:0/i-21:0); PG(i-13:0/i-21:0); PGP(i-13:0/i-21:0); Phosphate; Pyrophosphate; Water

References:
PMID 16678169, PMID 21173190, PMID 22409430, PMID 18238778, PMID 16460752, PMID 24549054, PMID 7772607, PMID 14702039, PMID 17974005